AGORA 1.03 Staphylococcus cohnii hu-01: Valine, leucine, and isoleucine metabolism
Organism: Staphylococcus cohnii hu-01
44 reactions and 41 genes.

- (R)-2,3-Dihydroxy-3-methylpentanoate + NADP+ <-> (R)-3-Hydroxy-3-methyl-2-oxopentanoate + H+ + NADPH in the cytosol. (R)-2,3-Dihydroxy-3-methylpentanoate:NADP+ oxidoreductase, encoded by (g.213837.CDS.4165 or g.213837.CDS.1131) or (g.213837.CDS.1131 or g.213837.CDS.4165).
- (S)-2-Aceto-2-hydroxybutanoate <-> (R)-3-Hydroxy-3-methyl-2-oxopentanoate in the cytosol. (S)-2-Aceto-2-hydroxybutanoate isomerase, encoded by (g.213837.CDS.4165 or g.213837.CDS.1131) or (g.213837.CDS.1131 or g.213837.CDS.4165).
- (S)-3-Hydroxyisobutyryl-CoA + H2O -> 3-hydroxy-2-methylpropanoate + CoA + H+ in the cytosol. 3-hydroxyisobutyryl-CoA hydrolase (EC 3.1.2.4), encoded by g.213837.CDS.1373 or g.213837.CDS.1373.
- 3-hydroxy-2-methylpropanoate + NAD+ -> 2-methyl-3-oxopropanoate + H+ + NADH in the cytosol. 3 hydroxyisobutyrate dehydrogenase, encoded by (g.213837.CDS.3653 or g.213837.CDS.1851) or g.213837.CDS.3700 or (g.213837.CDS.1851 or g.213837.CDS.3653).
- 2-methyl-3-oxopropanoate + CoA + NAD+ -> CO2 + NADH + Propanoyl-CoA in the cytosol. methylmalonate-semialdehyde dehydrogenase (EC 1.2.1.27), encoded by g.213837.CDS.3776.
- (R)-2,3-Dihydroxy-3-methylbutanoate -> 3-methyl-2-oxobutanoate + H2O in the cytosol. dihydroxy-acid dehydratase (2,3-dihydroxy-3-methylbutanoate) (EC 4.2.1.9), encoded by g.213837.CDS.1493.
- 3-methyl-2-oxobutanoate + H+ + Thiamine diphosphate -> 2-Methyl-1-hydroxypropyl-TPP + CO2 in the cytosol. Branched-chain alpha-keto acid dehydrogenase, E1 component, beta subunit (EC 1.2.4.4), encoded by g.213837.CDS.3092 and g.213837.CDS.3702.
- 2-Methyl-1-hydroxypropyl-TPP + lipoamide <-> S-(2-Methylpropanoyl)-dihydrolipoamide + Thiamine diphosphate in the cytosol. LPAMMPT, encoded by g.213837.CDS.3702 and g.213837.CDS.3092.
- dihydrolipoamide + isobutyryl-CoA(4-) <-> S-(2-Methylpropanoyl)-dihydrolipoamide + CoA in the cytosol. 2-methylpropanoyl-coa[c]:enzyme N6-(dihydrolipoyl)lysine, encoded by g.213837.CDS.3559.
- 3-methyl-2-oxopentanoate + H+ + Thiamine diphosphate -> 2-Methyl-1-hydroxybutyl-TPP + CO2 in the cytosol. 3 methyl 2 oxopentanoate decarboxylase, encoded by g.213837.CDS.3092 and g.213837.CDS.3702.
- 2-Methyl-1-hydroxybutyl-TPP + lipoamide <-> S-(2-Methylbutanoyl)-dihydrolipoamide + Thiamine diphosphate in the cytosol. LPAMMBT2, encoded by g.213837.CDS.3702 and g.213837.CDS.3092.
- 2-methylbutanoyl-CoA(4-) + dihydrolipoamide <-> S-(2-Methylbutanoyl)-dihydrolipoamide + CoA in the cytosol. (S)-2-methylbutanoyl-CoA:enzyme N6-(dihydrolipoyl)lysine S-(2-methylbutanoyl)transferase, encoded by g.213837.CDS.3559.
- dihydrolipoamide + Isovaleryl-CoA <-> S-(2-Methylbutanoyl)-dihydrolipoamide + CoA in the cytosol. 3-methylbutanoyl-CoA:enzyme N6-(dihydrolipoyl)lysine, encoded by g.213837.CDS.3559.
- 4-methyl-2-oxopentanoate + H+ + Thiamine diphosphate -> 3-Methyl-1-hydroxybutyl-TPP + CO2 in the cytosol. 4-methyl-2-oxopentanoate decarboxylase, encoded by g.213837.CDS.3092 and g.213837.CDS.3702.
- 3-Methyl-1-hydroxybutyl-TPP + lipoamide <-> S-(3-Methylbutanoyl)-dihydrolipoamide + Thiamine diphosphate in the cytosol. LPAMMBT, encoded by g.213837.CDS.3702 and g.213837.CDS.3092.
- 2-Oxobutanoate + Hydroxy ethyl Thiamin diphosphate <-> (S)-2-Aceto-2-hydroxybutanoate + Thiamine diphosphate in the cytosol. (S)-2-Aceto-2-hydroxybutanoate pyruvate-lyase (carboxylating), encoded by ((g.213837.CDS.4862 or g.213837.CDS.1460) and g.213837.CDS.4025) or g.213837.CDS.1340.
- H+ + pyruvate + Thiamine diphosphate -> CO2 + Hydroxy ethyl Thiamin diphosphate in the cytosol. pyruvatethiamin diphosphate acetaldehydetransferase, encoded by (g.213837.CDS.3871 or g.213837.CDS.3993) or (g.213837.CDS.4025 and (g.213837.CDS.4862 or g.213837.CDS.1460)) or g.213837.CDS.1340 or g.213837.CDS.1417 or (g.213837.CDS.5524 and g.213837.CDS.5234) or (g.213837.CDS.3871 or g.213837.CDS.3993).
- (S)-2-Acetolactate + Thiamine diphosphate <-> Hydroxy ethyl Thiamin diphosphate + pyruvate in the cytosol. 2-Acetolactate pyruvate-lyase (carboxylating) (EC 2.2.1.6), encoded by (g.213837.CDS.4025 and (g.213837.CDS.4862 or g.213837.CDS.1460)) or g.213837.CDS.1340 or g.213837.CDS.1417.
- S-Acetyldihydrolipoamide + Thiamine diphosphate -> Hydroxy ethyl Thiamin diphosphate + lipoamide in the cytosol. Lipoamide synthase, encoded by g.213837.CDS.5524 and g.213837.CDS.5234.
- 3-Carboxy-3-hydroxy-4-methylpentanoate + CoA + H+ <-> 3-methyl-2-oxobutanoate + Acetyl-CoA + H2O in the cytosol. 3-methyl-2-oxobutanoate synthase, encoded by g.213837.CDS.4257.
- H2O + NAD+ + L-valine <-> 3-methyl-2-oxobutanoate + H+ + NADH + Ammonium in the cytosol. Valine dehydrogenase (NAD+), encoded by g.213837.CDS.3311.
- 3-methyl-2-oxobutanoate + CoA + NAD+ -> CO2 + isobutyryl-CoA(4-) + NADH in the cytosol. 2-oxoisovalerate dehydrogenase (acylating; 3-methyl-2-oxobutanoate) (EC 1.2.1.25), no gene assigned.
- 2 isobutyryl-CoA(4-) + O2 -> 2 2-Methylprop-2-enoyl-CoA + 2 H2O in the cytosol. acyl-CoA dehydrogenase (Isobutiryl-CoA) (EC 1.3.99.2), encoded by g.213837.CDS.983 or g.213837.CDS.4728 or g.213837.CDS.4607 or g.213837.CDS.3232 or g.213837.CDS.3225 or g.213837.CDS.472.
- 2-Oxoglutarate + L-valine <-> 3-methyl-2-oxobutanoate + L-glutamate(1-) in the cytosol. Valine Transaminase (EC 2.6.1.42, 2.6.1.6), encoded by g.213837.CDS.4754 or g.213837.CDS.1935.
- 2-Oxoglutarate + L-isoleucine <-> 3-methyl-2-oxopentanoate + L-glutamate(1-) in the cytosol. Isoleucine Transaminase (EC 2.6.1.42), encoded by g.213837.CDS.4754 or g.213837.CDS.1935.
- H2O + L-isoleucine + NAD+ <-> 3-methyl-2-oxopentanoate + H+ + NADH + Ammonium in the cytosol. ile-L[c]:nad[c]+ oxidoreductase(deaminating), encoded by g.213837.CDS.3311.
- 3-methyl-2-oxopentanoate + CoA + NAD+ -> 2-methylbutanoyl-CoA(4-) + CO2 + NADH in the cytosol. 2-oxoisovalerate dehydrogenase (acylating; 3-methyl-2-oxopentanoate) (EC 1.2.1, 1.2.1.25), no gene assigned.
- 2 2-methylbutanoyl-CoA(4-) + O2 -> 2 2-methylcrotonoyl-CoA(4-) + 2 H2O in the cytosol. (S)-2-methylbutanoyl-CoA:oxygen 2,3-oxidoreductase (EC 1.3.99.2), encoded by g.213837.CDS.4728 or g.213837.CDS.983 or g.213837.CDS.3232 or g.213837.CDS.4607 or g.213837.CDS.472 or g.213837.CDS.3225.
- 2-Oxoglutarate + L-leucine <-> 4-methyl-2-oxopentanoate + L-glutamate(1-) in the cytosol. Leucine Transaminase (EC 2.6.1.42, 2.6.1.6, 2.6.1.67), encoded by g.213837.CDS.4754 or g.213837.CDS.1935.
- H2O + L-leucine + NAD+ <-> 4-methyl-2-oxopentanoate + H+ + NADH + Ammonium in the cytosol. L-leucine:NAD+ oxidoreductase(deaminating) (EC 1.4.1.9), encoded by g.213837.CDS.3311.
- 4-methyl-2-oxopentanoate + CoA + NAD+ <-> CO2 + Isovaleryl-CoA + NADH in the cytosol. 2-oxoisovalerate dehydrogenase (acylating; 4-methyl-2-oxopentaoate) (EC 1.2.1, 1.2.1.25), no gene assigned.
- FAD + Isovaleryl-CoA <-> 3-methylbut-2-enoyl-CoA(4-) + FADH2 in the cytosol. 3-Methylbutanoyl-CoA:(acceptor) 2,3-oxidoreductase, encoded by g.213837.CDS.4086.
- 3-methylbut-2-enoyl-CoA(4-) + ATP + Bicarbonate <-> trans-3-methylglutaconyl-CoA(5-) + ADP + H+ + phosphate in the cytosol. Methylcrotonyl-CoA carboxylase, encoded by g.213837.CDS.4670 and g.213837.CDS.4891.
- Hydroxymethylglutaryl-CoA <-> trans-3-methylglutaconyl-CoA(5-) + H2O in the cytosol. (S)-3-Hydroxy-3-methylglutaryl-CoA hydro-lyase, encoded by g.213837.CDS.4596 or g.213837.CDS.4596.
- (R)-2,3-Dihydroxy-3-methylpentanoate -> 3-methyl-2-oxopentanoate + H2O in the cytosol. Dihydroxy-acid dehydratase (2,3-dihydroxy-3-methylpentanoate) (EC 4.2.1.9), encoded by g.213837.CDS.1493.
- 3-Carboxy-2-hydroxy-4-methylpentanoate + NAD+ <-> 3-Carboxy-4-methyl-2-oxopentanoate + H+ + NADH in the cytosol. 3-isopropylmalate dehydrogenase (EC 1.1.1.85), encoded by g.213837.CDS.4404 or g.213837.CDS.4404.
- 3-Carboxy-4-methyl-2-oxopentanoate + H+ -> 4-methyl-2-oxopentanoate + CO2 in the cytosol. 2-Oxo-4-methyl-3-carboxypentanoate decarboxylation (EC 1.1.1.85), encoded by g.213837.CDS.4404.
- 3-Carboxy-2-hydroxy-4-methylpentanoate <-> 2-Isopropylmaleate + H2O in the cytosol. 3-isopropylmalate dehydratase (EC 4.2.1.33), encoded by g.213837.CDS.4489 or g.213837.CDS.4133 or (g.213837.CDS.4133 and g.213837.CDS.4489).
- 2-Isopropylmaleate + H2O <-> 3-Carboxy-3-hydroxy-4-methylpentanoate in the cytosol. 2-isopropylmalate hydratase (EC 4.2.1.33), encoded by g.213837.CDS.4489 or g.213837.CDS.4133 or (g.213837.CDS.4133 and g.213837.CDS.4489).
- (R)-2,3-Dihydroxy-3-methylbutanoate + NADP+ <-> (S)-2-Acetolactate + H+ + NADPH in the cytosol. ketol-acid reductoisomerase (2,3-dihydroxy-3-methylbutanoate) (EC 1.1.1.383, 1.1.1.86), encoded by (g.213837.CDS.4165 or g.213837.CDS.1131) or (g.213837.CDS.4165 or g.213837.CDS.1131).
- (S)-2-Acetolactate <-> 2-Oxo-3-hydroxyisovalerate in the cytosol. (S)-2-Acetolactate isomerase, encoded by g.213837.CDS.1131 or g.213837.CDS.4165.
- (R)-2,3-Dihydroxy-3-methylbutanoate + NADP+ <-> 2-Oxo-3-hydroxyisovalerate + H+ + NADPH in the cytosol. ketol-acid reductoisomerase (2,3-dihydroxy-3-methylbutanoate), encoded by (g.213837.CDS.1131 or g.213837.CDS.4165) or (g.213837.CDS.4165 or g.213837.CDS.1131).
- 2-methylacetoacetyl-CoA(4-) + CoA -> Acetyl-CoA + Propanoyl-CoA in the cytosol. 2-Methylacetyl-CoA thiolase (EC 2.3.1.16, 2.3.1.9), encoded by g.213837.CDS.4866 or (g.213837.CDS.3896 or g.213837.CDS.2837 or g.213837.CDS.3636).
- CoA + 3-oxopropanoate + NAD+ -> Acetyl-CoA + CO2 + NADH in the cytosol. methylmalonate-semialdehyde dehydrogenase (malonic semialdehyde) (EC 1.2.1, 1.2.1.18, 1.2.1.27), encoded by g.213837.CDS.3776.

Genes: g.213837.CDS.4165, g.213837.CDS.1131, g.213837.CDS.3559, g.213837.CDS.1373, g.213837.CDS.3092, g.213837.CDS.3702, g.213837.CDS.4257, g.213837.CDS.4862, g.213837.CDS.1460, g.213837.CDS.4025, g.213837.CDS.1340, g.213837.CDS.3871, g.213837.CDS.3993, g.213837.CDS.1417, g.213837.CDS.5524, g.213837.CDS.5234, g.213837.CDS.4728, g.213837.CDS.983, g.213837.CDS.3232, g.213837.CDS.4607, g.213837.CDS.472, g.213837.CDS.3225, g.213837.CDS.4086, g.213837.CDS.1493, g.213837.CDS.3653, g.213837.CDS.1851, g.213837.CDS.3700, g.213837.CDS.4754, g.213837.CDS.1935, g.213837.CDS.4404, g.213837.CDS.4489, g.213837.CDS.4133, g.213837.CDS.3311, g.213837.CDS.4866, g.213837.CDS.3896, g.213837.CDS.2837, g.213837.CDS.3636, g.213837.CDS.4670, g.213837.CDS.4891, g.213837.CDS.4596, g.213837.CDS.3776